Cardiolipin Biosynthesis CL(13:0/i-16:0/23:0/23:0) (SMP0272505)

Organism: Mus musculus
Category: Metabolite Pathway / Metabolic

Description:
Cardiolipin (CL) is an important component of the inner mitochondrial membrane where it constitutes about 20% of the total lipid composition. It is essential for the optimal function of numerous enzymes that are involved in mitochondrial energy metabolism (Wikipedia). Cardiolipin biosynthesis occurs mainly in the mitochondria, but there also exists an alternative synthesis route for CDP-diacylglycerol that takes place in the endoplasmic reticulum. This second route may supplement this pathway. All membrane-localized enzymes are coloured dark green in the image. First, dihydroxyacetone phosphate (or glycerone phosphate) from glycolysis is used by the cytosolic enzyme glycerol-3-phosphate dehydrogenase [NAD(+)] to synthesize sn-glycerol 3-phosphate. Second, the mitochondrial outer membrane enzyme glycerol-3-phosphate acyltransferase esterifies an acyl-group to the sn-1 position of sn-glycerol 3-phosphate to form 1-acyl-sn-glycerol 3-phosphate (lysophosphatidic acid or LPA). Third, the enzyme 1-acyl-sn-glycerol-3-phosphate acyltransferase converts LPA into phosphatidic acid (PA or 1,2-diacyl-sn-glycerol 3-phosphate) by esterifying an acyl-group to the sn-2 position of the glycerol backbone. PA is then transferred to the inner mitochondrial membrane to continue cardiolipin synthesis. Fourth, magnesium-dependent phosphatidate cytidylyltransferase catalyzes the conversion of PA into CDP-diacylglycerol. Fifth, CDP-diacylglycerol--glycerol-3-phosphate 3-phosphatidyltransferase synthesizes phosphatidylglycerophosphate (PGP). Sixth, phosphatidylglycerophosphatase and protein-tyrosine phosphatase dephosphorylates PGP to form phosphatidylglycerol (PG). Last, cardiolipin synthase catalyzes the synthesis of cardiolipin by transferring a phosphatidyl group from a second CDP-diacylglycerol to PG. It requires a divalent metal cation cofactor.

References:
PMID 3027100, PMID 3755721, PMID 3015943, PMID 1721057, PMID 16682971, PMID 16141072